Fatty acid oxidation in Streptococcus mutans TCI 169
Subsystem of AGORA2 Streptococcus mutans TCI 169, a genome-scale metabolic model of Streptococcus mutans TCI 169, version 2.01. It holds 11 reactions and 11 genes.

- Acetyl-CoA + ATP + Bicarbonate → ADP + H+ + Malonyl-CoA + phosphate in the cytosol. Acetyl Coenzyme A Carboxylase (EC 6.4.1.2), encoded by K91_RS0104575. Rhea 11311; KEGG R00742; MetaNetX MNXR95219.
- acyl carrier protein + Malonyl-CoA ⇌ CoA + Malonyl-[acyl-carrier protein] in the cytosol. Malonyl Coenzyme A-Acp Transacylase (EC 2.3.1.85), encoded by WP_002268090.1 or K91_RS0106125 or K91_RS0107895 or K91_RS0106085. MetaNetX MNXR35619.
- cis,cis-11,14-eicosadienoyl-CoA + H2O → CoA + Cis,Cis-11,14-Eicosadienoic Acid + H+ in the cytosol. Acylcoa Hydrolase, Cis, Cis-11, 14-Eicosadienoyl Coenzyme A, encoded by K91_RS0100575 or WP_002263487.1.
- (13Z,16Z)-Docosadi-13,16-enoyl-CoA + H2O ⇌ CoA + 13,16-Docosadienoic acid + 2 H+ in the cytosol. (13Z,16Z)-Docosadi-13,16-enoyl-CoA hydrolase, encoded by WP_002263487.1 or K91_RS0100575.
- H2O + Octanoyl-ACP (n-C8:0ACP) → acyl carrier protein + H+ + octanoate (n-C8:0) in the cytosol. fatty-acyl-ACP hydrolase (EC 3.1.2.21), encoded by K91_RS0100575 or WP_002263487.1. MetaNetX MNXR82687.
- acyl carrier protein + Acetyl-CoA ⇌ Acetyl-ACP + CoA in the cytosol. Acetyl Coenzyme A Acp Transacylase (EC 2.3.1.38), encoded by K91_RS0107885 and K91_RS0107910. MetaNetX MNXR35617.
- Decanoyl-ACP (n-C10:0ACP) + H2O ⇌ acyl carrier protein + caprate + H+ in the cytosol. fatty-acyl-ACP hydrolase, encoded by WP_002263487.1 or K91_RS0100575.
- clupanodonyl CoA + H2O → clupanodonic acid + CoA + H+ in the cytosol. Palmitoyl Coenzyme A Hydrolase (EC 3.1.2.2), encoded by K91_RS0100575 or WP_002263487.1.
- 11Z,14Z,17Z-Eicosatrienoyl Coenzyme A + H2O → 11,14,17-Eicosatrienoic acid + CoA + H+ in the cytosol. Palmitoyl Coenzyme A Hydrolase (EC 3.1.2.2), encoded by K91_RS0100575 or WP_002263487.1.
- adrenyl coenzyme A + H2O → adrenic acid + CoA + H+ in the cytosol. Palmitoyl Coenzyme A Hydrolase (EC 3.1.2.2), encoded by WP_002263487.1 or K91_RS0100575.
- O2 + Palmitoyl-CoA (n-C16:0CoA) + All-trans-Retinol → Retinyl Palmitate + CoA + H2O in the cytosol. Palmitoyl-CoA:retinol O-acyltransferase, encoded by K91_RS0104705 or pta [WP_002267685.1].

Genes: K91_RS0104575, K91_RS0107885, K91_RS0107910, K91_RS0100575, WP_002263487.1, WP_002268090.1, K91_RS0106125, K91_RS0107895, K91_RS0106085, K91_RS0104705, pta